Alanine, aspartate and glutamate metabolism in Pseudomonas putida KT2440
Subsystem of Pseudomonas putida KT2440 SEED model (ModelSEED/ProjectNotebooks), a genome-scale metabolic model of Pseudomonas putida KT2440. It holds 17 reactions and 18 genes.
The model file names no subsystems; reactions are grouped by the subsystem or pathway that their identifiers have in BiGG, VMH, KEGG or MetaCyc, so a group may be only a fragment of its pathway.

- 2 H2O + NAD + 1-Pyrroline-5-carboxylate → NADH + L-Glutamate + H+ in the cytosol. L-1-Pyrroline-5-carboxylate:NAD+ oxidoreductase (EC 1.5.1.12), encoded by peg.4880.
- 2-Oxoglutarate + L-Alanine ⇌ Pyruvate + L-Glutamate in the cytosol. L-Alanine:2-oxoglutarate aminotransferase (EC 2.6.1.2), encoded by unknown gene.
- 2-Oxoglutarate + GABA ⇌ L-Glutamate + 4-Oxobutanoate in the cytosol. 4-Aminobutanoate:2-oxoglutarate aminotransferase (EC 2.6.1.19), encoded by (peg.212) or (peg.4058).
- 2-Oxoglutarate + L-Aspartate ⇌ L-Glutamate + Oxaloacetate in the cytosol. L-Aspartate:2-oxoglutarate aminotransferase (EC 2.6.1.1), encoded by peg.3684.
- ATP + NH3 + L-Glutamate → ADP + Phosphate + L-Glutamine + H+ in the cytosol. L-Glutamate:ammonia ligase (ADP-forming) (EC 6.3.1.2), encoded by peg.4977.
- H2O + ATP + L-Aspartate + L-Glutamine → PPi + AMP + L-Glutamate + L-Asparagine in the cytosol. L-aspartate:L-glutamine amido-ligase (AMP-forming) (EC 6.3.5.4), encoded by peg.1736.
- H2O + NADP + L-Glutamate ⇌ NADPH + NH3 + 2-Oxoglutarate + H+ in the cytosol. L-Glutamate:NADP+ oxidoreductase (deaminating) (EC 1.4.1.3), encoded by peg.666.
- NADPH + 2-Oxoglutarate + L-Glutamine + H+ → NADP + 2 L-Glutamate in the cytosol. L-Glutamate:NADP+ oxidoreductase (transaminating) (EC 1.4.1.13), encoded by peg.5006 and peg.5007.
- L-Glutamate + H+ → CO2 + GABA in the cytosol. L-Glutamate 1-carboxy-lyase (EC 4.1.1.15), encoded by peg.560.
- H2O + L-Asparagine → NH3 + L-Aspartate in the cytosol. L-Asparagine amidohydrolase (EC 3.5.1.1), encoded by peg.490.
- H2O + O2 + L-Aspartate → NH3 + H2O2 + Oxaloacetate in the cytosol. L-Aspartic acid:oxygen oxidoreductase (deaminating) (EC 1.4.3.2), encoded by peg.1414.
- L-Aspartate → NH3 + Fumarate in the cytosol. L-Aspartate ammonia-lyase (EC 3.5.1.38), encoded by peg.5269.
- L-Argininosuccinate ⇌ L-Arginine + Fumarate in the cytosol. N-(L-Argininosuccinate) arginie-lyase (EC 4.3.2.1), encoded by peg.183.
- ATP + L-Aspartate + Citrulline → PPi + AMP + L-Argininosuccinate in the cytosol. L-Citrulline:L-aspartate ligase (AMP-forming) (EC 6.3.4.5), encoded by peg.1079.
- L-Glutamine + D-fructose-6-phosphate → L-Glutamate + D-Glucosamine phosphate in the cytosol. L-Glutamine:D-fructose-6-phosphate aminotransferase (hexose (EC 2.6.1.16), encoded by peg.5339.
- H2O + L-Glutamine → NH3 + L-Glutamate in the cytosol. L-Glutamine amidohydrolase (EC 3.5.1.2), encoded by peg.2431.
- H2O + NADP + 4-Oxobutanoate ⇌ NADPH + Succinate + 2 H+ in the cytosol. Succinate-semialdehyde:NADP+ oxidoreductase (EC 1.2.1.16), encoded by peg.211.

Genes: peg.490, peg.1414, peg.5269, peg.1736, peg.183, peg.1079, peg.4880, peg.212, peg.4058, peg.3684, peg.5339, peg.4977, peg.666, peg.2431, peg.5006, peg.5007, peg.211, peg.560